One subsystem of 553190.4 (emmamglass/Bacterial_Pathogens_GENRE_Database), a genome-scale metabolic model of Gardnerella vaginalis 409-05: 5 reactions and 4 genes.
The model file names no subsystems; reactions are grouped by the subsystem or pathway that their identifiers have in BiGG, VMH, KEGG or MetaCyc, so a group may be only a fragment of its pathway.
Gene identifiers with a prefix, such as gva:HMPREF0424_0214, appear to be sequence matches in KEGG and can belong to other species.

- Pyridoxol + NADP <-> Pyridoxal + NADPH + H+ in the cytosol. PYRIDOXINE-4-DEHYDROGENASE-RXN (EC 1.1.1.65), encoded by gva:HMPREF0424_0214.
- ATP + Pyridoxal <-> ADP + Pyridoxal phosphate + H+ in the cytosol. ATP:pyridoxal 5'-phosphotransferase (EC 2.7.1.35), no gene assigned.
- Pyridoxal phosphate + L-Glutamate -> L-Glutamine + Glyceraldehyde3-phosphate + D-Ribulose5-phosphate in the cytosol. R07456, encoded by gva:HMPREF0424_1059 or gva:HMPREF0424_1060.
- L-Glutamine + Glyceraldehyde3-phosphate + D-Ribulose5-phosphate -> 3 H2O + Phosphate + Pyridoxal phosphate + L-Glutamate + H+ in the cytosol. Pyridoxal 5-Phosphate Synthase, no gene assigned.
- 4-(Phosphonooxy)-threonine + H2O -> 4-Hydroxy-L-threonine + Phosphate in the cytosol. O-Phospho-4-hydroxy-L-threonine phospho-lyase (adding water) (EC 4.2.3.1), encoded by gva:HMPREF0424_1019.

Subsystem: Vitamin B6 metabolism